C5-Branched dibasic acid metabolism - Citrobacter sp. TBCP-5362
KEGG pathway ciq00660
Organism: Citrobacter sp. TBCP-5362 (Prokaryotes > Bacteria > Enterobacteria > Citrobacter)
Projected from a reference pathway through KEGG orthologs, so not all of it need apply to this organism.
Only part of this genome's gene assignments is listed here.
Class: Metabolism > Carbohydrate metabolism

Isoleucine biosynthesis, pyruvate => 2-oxobutanoate (module M00535, partly present):
(1) Pyruvate => (R)-2-Methylmalate. Reaction R07399.
(2) (R)-2-Methylmalate <=> 2-Methylmaleate. (R)-2-Methylmalate <=> 2-Methylmaleate + H2O (R03896, EC 4.2.1.35). Catalysed by 3-isopropylmalate/(R)-2-methylmalate dehydratase large subunit: leuC (FD428_17880); 3-isopropylmalate/(R)-2-methylmalate dehydratase small subunit: leuD (FD428_17885).
(3) 2-Methylmaleate <=> D-erythro-3-Methylmalate. 2-Methylmaleate + H2O <=> D-erythro-3-Methylmalate (R03898, EC 4.2.1.35). Catalysed by 3-isopropylmalate/(R)-2-methylmalate dehydratase large subunit: leuC; 3-isopropylmalate/(R)-2-methylmalate dehydratase small subunit: leuD.
(4) D-erythro-3-Methylmalate <=> 2-Oxobutanoate. 2-Oxobutanoate + CO2 + NADH + H+ <=> D-erythro-3-Methylmalate + NAD+ (R00994, EC 1.1.1.85). Catalysed by 3-isopropylmalate dehydrogenase: leuB (FD428_17875).

Further reactions:
* Pyruvate => (S)-2-Acetolactate. (S)-2-Acetolactate + CO2 <=> 2 Pyruvate (R00226, EC 2.2.1.6). Catalysed by acetolactate synthase I/III small subunit: ilvN (FD428_00175), ilvN (FD428_17850); acetolactate synthase II small subunit: ilvM (FD428_21425).
* L-threo-3-Methylaspartate <=> L-Glutamate (R00262, EC 5.4.99.1). Catalysed by methylaspartate mutase epsilon subunit: FD428_14750.
* Itaconate <=> Itaconyl-CoA. ATP + Itaconate + CoA <=> ADP + Orthophosphate + Itaconyl-CoA (R02404, EC 6.2.1.5). Catalysed by succinyl-CoA synthetase alpha subunit: sucD (FD428_14790); succinyl-CoA synthetase beta subunit: sucC (FD428_14795).
